One subsystem of Lactobacillus equi DPC 6820 (Tjmoutinho/Lactobacillus), a genome-scale metabolic model of Ligilactobacillus equi DPC 6820: 3 reactions and 3 genes.
The model file names no subsystems; reactions are grouped by the subsystem or pathway that their identifiers have in BiGG, VMH, KEGG or MetaCyc, so a group may be only a fragment of its pathway.

1. alanine racemase, EC 5.1.1.1
   L-Alanine <-> D-Alanine  (cytosol)
   Genes: 1392007_._3_._peg_._1248 or 1392007_._3_._peg_._38

2. D-Alanine:2-oxoglutarate aminotransferase, EC 2.6.1.21
   2-Oxoglutarate + D-Alanine <-> Pyruvate + D-Glutamate  (cytosol)
   Genes: 1392007_._3_._peg_._1737

3. D-AlanineD-Alanine ligase (ADP-forming), EC 6.3.2.4
   ATP + 2 D-Alanine -> ADP + Phosphate + H+ + Ala-Ala  (cytosol)

Genes: 1392007_._3_._peg_._1737, 1392007_._3_._peg_._1248, 1392007_._3_._peg_._38

Subsystem: D-Alanine metabolism